Generated by homology with MetaCyc database (JunGeng/Microbiota-D3): pyrimidine deoxyribonucleotides de novo biosynthesis IV
Organism: Streptococcus salivarius
3 reactions and 2 genes.

1. thymidylate kinase;dTMP kinase (DTMPKI-RXN), EC 2.7.4.12, 2.7.4.13, 2.7.4.9
   ATP + dTMP → ADP + dTDP  (system)
   Genes: WP_021144578.1

2. dTDP kinase (DTDPKIN-RXN), EC 2.7.4.6
   ATP + dTDP → ADP + dTTP  (system)
   Genes: WP_002891053.1

3. dCDP kinase (DCDPKIN-RXN), EC 2.7.4.6
   ATP + dCDP → ADP + dCTP  (system)
   Genes: WP_002891053.1

Genes: WP_021144578.1, WP_002891053.1